Leukotriene metabolism in Homo sapiens (part 7 of 10)
Subsystem of ecModel (SysBioChalmers/EnzymeConstrained_humanModels), a genome-scale metabolic model of Homo sapiens. It holds 2101 reactions and 206 genes.

- 6.0386e-06 prot_P18054 [extracellular] + pmet_HMR_1093 [cytosol] → H+ [cytosol] + leukotriene A4 [cytosol] + NADPH [cytosol] + O2 [cytosol]. (No2), encoded by ALOX12.
- 15-oxo-lipoxin A4 [cytosol] + H+ [cytosol] + NADH [cytosol] + 5.5556e-06 prot_P15428 [extracellular] → lipoxin A4 [cytosol] + NAD+ [cytosol]. (No1), encoded by HPGD.
- lipoxin A4 [cytosol] + NAD+ [cytosol] + 5.9102e-06 prot_P15428 [extracellular] → 15-oxo-lipoxin A4 [cytosol] + H+ [cytosol] + NADH [cytosol]. (reversible) (No1), encoded by HPGD.
- 15-oxo-lipoxin A4 + H+ + NADPH → pmet_HMR_1098_REV in the cytosol. (reversible) (arm), encoded by HSD17B14 or HSD3B7 or DHRS2 or HTATIP2 or RDH10 or MDH1B or RDH12 or CBR4 or CTBP1 or RDH13 or BDH2 or HSD11B1L or SDR9C7 or SDR16C5 or HSD11B2 or SDR42E2 or SDR42E1 or WWOX or AKR1C1 or ADH5 or AKR1B10 or HSD17B11 or AKR1C4 or HSD17B8 or AKR1B15 or RDH14.
- 1.5518e-06 prot_Q9BPX1 [extracellular] + pmet_HMR_1098_REV [cytosol] → 13,14-dihydro-15-oxo-lipoxin A4 [cytosol] + NADP+ [cytosol]. (reversible) (No1), encoded by HSD17B14.
- 13,14-dihydro-15-oxo-lipoxin A4 + NADP+ → pmet_HMR_1098 in the cytosol. (arm), encoded by HSD17B14 or HSD3B7 or DHRS2 or HTATIP2 or RDH10 or MDH1B or RDH12 or CBR4 or CTBP1 or RDH13 or BDH2 or HSD11B1L or SDR9C7 or SDR16C5 or HSD11B2 or SDR42E2 or SDR42E1 or WWOX or AKR1C1 or ADH5 or AKR1B10 or HSD17B11 or AKR1C4 or HSD17B8 or AKR1B15 or RDH14.
- 1.1067e-06 prot_Q9BPX1 [extracellular] + pmet_HMR_1098 [cytosol] → 15-oxo-lipoxin A4 [cytosol] + H+ [cytosol] + NADPH [cytosol]. (No1), encoded by HSD17B14.
- 0.0015753 prot_Q9H2F3 [extracellular] + pmet_HMR_1098 [cytosol] → 15-oxo-lipoxin A4 [cytosol] + H+ [cytosol] + NADPH [cytosol]. (No2), encoded by HSD3B7.
- 1.1067e-06 prot_Q13268 [extracellular] + pmet_HMR_1098 [cytosol] → 15-oxo-lipoxin A4 [cytosol] + H+ [cytosol] + NADPH [cytosol]. (No3), encoded by DHRS2.
- 1.1067e-06 prot_Q9BUP3 [extracellular] + pmet_HMR_1098 [cytosol] → 15-oxo-lipoxin A4 [cytosol] + H+ [cytosol] + NADPH [cytosol]. (No4), encoded by HTATIP2.
- 0.15432 prot_Q8IZV5 [extracellular] + pmet_HMR_1098 [cytosol] → 15-oxo-lipoxin A4 [cytosol] + H+ [cytosol] + NADPH [cytosol]. (No5), encoded by RDH10.
- 1.1067e-06 prot_Q5I0G3 [extracellular] + pmet_HMR_1098 [cytosol] → 15-oxo-lipoxin A4 [cytosol] + H+ [cytosol] + NADPH [cytosol]. (No6), encoded by MDH1B.
- 1.1067e-06 prot_Q96NR8 [extracellular] + pmet_HMR_1098 [cytosol] → 15-oxo-lipoxin A4 [cytosol] + H+ [cytosol] + NADPH [cytosol]. (No7), encoded by RDH12.
- 1.1067e-06 prot_Q8N4T8 [extracellular] + pmet_HMR_1098 [cytosol] → 15-oxo-lipoxin A4 [cytosol] + H+ [cytosol] + NADPH [cytosol]. (No8), encoded by CBR4.
- 1.1067e-06 prot_Q13363 [extracellular] + pmet_HMR_1098 [cytosol] → 15-oxo-lipoxin A4 [cytosol] + H+ [cytosol] + NADPH [cytosol]. (No9), encoded by CTBP1.
- 1.1067e-06 prot_Q8NBN7 [extracellular] + pmet_HMR_1098 [cytosol] → 15-oxo-lipoxin A4 [cytosol] + H+ [cytosol] + NADPH [cytosol]. (No10), encoded by RDH13.
- 0.00054825 prot_Q9BUT1 [extracellular] + pmet_HMR_1098 [cytosol] → 15-oxo-lipoxin A4 [cytosol] + H+ [cytosol] + NADPH [cytosol]. (No11), encoded by BDH2.
- 1.1067e-06 prot_Q7Z5J1 [extracellular] + pmet_HMR_1098 [cytosol] → 15-oxo-lipoxin A4 [cytosol] + H+ [cytosol] + NADPH [cytosol]. (No12), encoded by HSD11B1L.
- 1.1067e-06 prot_Q8NEX9 [extracellular] + pmet_HMR_1098 [cytosol] → 15-oxo-lipoxin A4 [cytosol] + H+ [cytosol] + NADPH [cytosol]. (No13), encoded by SDR9C7.
- 0.013889 prot_Q8N3Y7 [extracellular] + pmet_HMR_1098 [cytosol] → 15-oxo-lipoxin A4 [cytosol] + H+ [cytosol] + NADPH [cytosol]. (No14), encoded by SDR16C5.
- 1.1067e-06 prot_P80365 [extracellular] + pmet_HMR_1098 [cytosol] → 15-oxo-lipoxin A4 [cytosol] + H+ [cytosol] + NADPH [cytosol]. (No15), encoded by HSD11B2.
- 1.1067e-06 prot_A6NKP2 [extracellular] + pmet_HMR_1098 [cytosol] → 15-oxo-lipoxin A4 [cytosol] + H+ [cytosol] + NADPH [cytosol]. (No16), encoded by SDR42E2.
- 1.1067e-06 prot_Q8WUS8 [extracellular] + pmet_HMR_1098 [cytosol] → 15-oxo-lipoxin A4 [cytosol] + H+ [cytosol] + NADPH [cytosol]. (No17), encoded by SDR42E1.
- 1.1067e-06 prot_Q9NZC7 [extracellular] + pmet_HMR_1098 [cytosol] → 15-oxo-lipoxin A4 [cytosol] + H+ [cytosol] + NADPH [cytosol]. (No18), encoded by WWOX.
- 0.00018275 prot_Q04828 [extracellular] + pmet_HMR_1098 [cytosol] → 15-oxo-lipoxin A4 [cytosol] + H+ [cytosol] + NADPH [cytosol]. (No19), encoded by AKR1C1.
- 9.812e-07 prot_P11766 [extracellular] + pmet_HMR_1098 [cytosol] → 15-oxo-lipoxin A4 [cytosol] + H+ [cytosol] + NADPH [cytosol]. (No20), encoded by ADH5.
- 1.1067e-06 prot_O60218 [extracellular] + pmet_HMR_1098 [cytosol] → 15-oxo-lipoxin A4 [cytosol] + H+ [cytosol] + NADPH [cytosol]. (No21), encoded by AKR1B10.
- 4.7893e-05 prot_Q8NBQ5 [extracellular] + pmet_HMR_1098 [cytosol] → 15-oxo-lipoxin A4 [cytosol] + H+ [cytosol] + NADPH [cytosol]. (No22), encoded by HSD17B11.
- 1.1067e-06 prot_P17516 [extracellular] + pmet_HMR_1098 [cytosol] → 15-oxo-lipoxin A4 [cytosol] + H+ [cytosol] + NADPH [cytosol]. (No23), encoded by AKR1C4.
- 4.7893e-05 prot_Q92506 [extracellular] + pmet_HMR_1098 [cytosol] → 15-oxo-lipoxin A4 [cytosol] + H+ [cytosol] + NADPH [cytosol]. (No24), encoded by HSD17B8.
- 4.7893e-05 prot_C9JRZ8 [extracellular] + pmet_HMR_1098 [cytosol] → 15-oxo-lipoxin A4 [cytosol] + H+ [cytosol] + NADPH [cytosol]. (No25), encoded by AKR1B15.
- 1.1067e-06 prot_Q9HBH5 [extracellular] + pmet_HMR_1098 [cytosol] → 15-oxo-lipoxin A4 [cytosol] + H+ [cytosol] + NADPH [cytosol]. (No26), encoded by RDH14.
- 13,14-dihydro-15-oxo-lipoxin A4 [cytosol] + H+ [cytosol] + NADPH [cytosol] + 5.5556e-06 prot_P15428 [extracellular] → 13,14-dihydro-lipoxin A4 [cytosol] + NADP+ [cytosol]. (No1), encoded by HPGD.
- 13,14-dihydro-lipoxin A4 [cytosol] + NADP+ [cytosol] + 5.5556e-06 prot_P15428 [extracellular] → 13,14-dihydro-15-oxo-lipoxin A4 [cytosol] + H+ [cytosol] + NADPH [cytosol]. (reversible) (No1), encoded by HPGD.
- 0.0015753 prot_Q9H2F3 [extracellular] + pmet_HMR_1098_REV [cytosol] → 13,14-dihydro-15-oxo-lipoxin A4 [cytosol] + NADP+ [cytosol]. (reversible) (No2), encoded by HSD3B7.
- 1.5518e-06 prot_Q13268 [extracellular] + pmet_HMR_1098_REV [cytosol] → 13,14-dihydro-15-oxo-lipoxin A4 [cytosol] + NADP+ [cytosol]. (reversible) (No3), encoded by DHRS2.
- 1.5518e-06 prot_Q9BUP3 [extracellular] + pmet_HMR_1098_REV [cytosol] → 13,14-dihydro-15-oxo-lipoxin A4 [cytosol] + NADP+ [cytosol]. (reversible) (No4), encoded by HTATIP2.
- 0.50505 prot_Q8IZV5 [extracellular] + pmet_HMR_1098_REV [cytosol] → 13,14-dihydro-15-oxo-lipoxin A4 [cytosol] + NADP+ [cytosol]. (reversible) (No5), encoded by RDH10.
- 1.5518e-06 prot_Q5I0G3 [extracellular] + pmet_HMR_1098_REV [cytosol] → 13,14-dihydro-15-oxo-lipoxin A4 [cytosol] + NADP+ [cytosol]. (reversible) (No6), encoded by MDH1B.
- 1.5518e-06 prot_Q96NR8 [extracellular] + pmet_HMR_1098_REV [cytosol] → 13,14-dihydro-15-oxo-lipoxin A4 [cytosol] + NADP+ [cytosol]. (reversible) (No7), encoded by RDH12.
- 1.5518e-06 prot_Q8N4T8 [extracellular] + pmet_HMR_1098_REV [cytosol] → 13,14-dihydro-15-oxo-lipoxin A4 [cytosol] + NADP+ [cytosol]. (reversible) (No8), encoded by CBR4.
- 1.5518e-06 prot_Q13363 [extracellular] + pmet_HMR_1098_REV [cytosol] → 13,14-dihydro-15-oxo-lipoxin A4 [cytosol] + NADP+ [cytosol]. (reversible) (No9), encoded by CTBP1.
- 1.5518e-06 prot_Q8NBN7 [extracellular] + pmet_HMR_1098_REV [cytosol] → 13,14-dihydro-15-oxo-lipoxin A4 [cytosol] + NADP+ [cytosol]. (reversible) (No10), encoded by RDH13.
- 0.00054825 prot_Q9BUT1 [extracellular] + pmet_HMR_1098_REV [cytosol] → 13,14-dihydro-15-oxo-lipoxin A4 [cytosol] + NADP+ [cytosol]. (reversible) (No11), encoded by BDH2.
- 1.5518e-06 prot_Q7Z5J1 [extracellular] + pmet_HMR_1098_REV [cytosol] → 13,14-dihydro-15-oxo-lipoxin A4 [cytosol] + NADP+ [cytosol]. (reversible) (No12), encoded by HSD11B1L.
- 1.5518e-06 prot_Q8NEX9 [extracellular] + pmet_HMR_1098_REV [cytosol] → 13,14-dihydro-15-oxo-lipoxin A4 [cytosol] + NADP+ [cytosol]. (reversible) (No13), encoded by SDR9C7.
- 0.013889 prot_Q8N3Y7 [extracellular] + pmet_HMR_1098_REV [cytosol] → 13,14-dihydro-15-oxo-lipoxin A4 [cytosol] + NADP+ [cytosol]. (reversible) (No14), encoded by SDR16C5.
- 1.5518e-06 prot_P80365 [extracellular] + pmet_HMR_1098_REV [cytosol] → 13,14-dihydro-15-oxo-lipoxin A4 [cytosol] + NADP+ [cytosol]. (reversible) (No15), encoded by HSD11B2.
- 1.5518e-06 prot_A6NKP2 [extracellular] + pmet_HMR_1098_REV [cytosol] → 13,14-dihydro-15-oxo-lipoxin A4 [cytosol] + NADP+ [cytosol]. (reversible) (No16), encoded by SDR42E2.
- 1.5518e-06 prot_Q8WUS8 [extracellular] + pmet_HMR_1098_REV [cytosol] → 13,14-dihydro-15-oxo-lipoxin A4 [cytosol] + NADP+ [cytosol]. (reversible) (No17), encoded by SDR42E1.
- 1.5518e-06 prot_Q9NZC7 [extracellular] + pmet_HMR_1098_REV [cytosol] → 13,14-dihydro-15-oxo-lipoxin A4 [cytosol] + NADP+ [cytosol]. (reversible) (No18), encoded by WWOX.
- 0.00019425 prot_Q04828 [extracellular] + pmet_HMR_1098_REV [cytosol] → 13,14-dihydro-15-oxo-lipoxin A4 [cytosol] + NADP+ [cytosol]. (reversible) (No19), encoded by AKR1C1.
- 5.7774e-08 prot_P11766 [extracellular] + pmet_HMR_1098_REV [cytosol] → 13,14-dihydro-15-oxo-lipoxin A4 [cytosol] + NADP+ [cytosol]. (reversible) (No20), encoded by ADH5.
- 1.5518e-06 prot_O60218 [extracellular] + pmet_HMR_1098_REV [cytosol] → 13,14-dihydro-15-oxo-lipoxin A4 [cytosol] + NADP+ [cytosol]. (reversible) (No21), encoded by AKR1B10.
- 4.7893e-05 prot_Q8NBQ5 [extracellular] + pmet_HMR_1098_REV [cytosol] → 13,14-dihydro-15-oxo-lipoxin A4 [cytosol] + NADP+ [cytosol]. (reversible) (No22), encoded by HSD17B11.
- 0.0036075 prot_P17516 [extracellular] + pmet_HMR_1098_REV [cytosol] → 13,14-dihydro-15-oxo-lipoxin A4 [cytosol] + NADP+ [cytosol]. (reversible) (No23), encoded by AKR1C4.
- 4.7893e-05 prot_Q92506 [extracellular] + pmet_HMR_1098_REV [cytosol] → 13,14-dihydro-15-oxo-lipoxin A4 [cytosol] + NADP+ [cytosol]. (reversible) (No24), encoded by HSD17B8.
- 4.7893e-05 prot_C9JRZ8 [extracellular] + pmet_HMR_1098_REV [cytosol] → 13,14-dihydro-15-oxo-lipoxin A4 [cytosol] + NADP+ [cytosol]. (reversible) (No25), encoded by AKR1B15.
- 1.5518e-06 prot_Q9HBH5 [extracellular] + pmet_HMR_1098_REV [cytosol] → 13,14-dihydro-15-oxo-lipoxin A4 [cytosol] + NADP+ [cytosol]. (reversible) (No26), encoded by RDH14.
- 5-oxo-6-trans-LTB4 + H+ + NADPH → pmet_HMR_1146 in the cytosol. (arm), encoded by DHRS4 or CBR1 or CBR3.
- 1.5518e-06 prot_Q9BTZ2 [extracellular] + pmet_HMR_1146 [cytosol] → 6-trans-LTB4 [cytosol] + NADP+ [cytosol]. (No1), encoded by DHRS4.
- 6-trans-LTB4 + NADP+ → pmet_HMR_1146_REV in the cytosol. (reversible) (arm), encoded by DHRS4 or CBR1 or CBR3.
- 1.1431e-06 prot_Q9BTZ2 [extracellular] + pmet_HMR_1146_REV [cytosol] → 5-oxo-6-trans-LTB4 [cytosol] + H+ [cytosol] + NADPH [cytosol]. (reversible) (No1), encoded by DHRS4.
- 5-oxo-6-trans-LTB4 + H+ + NADPH → pmet_HMR_1149 in the cytosol. (arm), encoded by CYP3A43 or CYP2D6 or CYP3A5 or CYP2C18 or CYP2E1 or CYP2J2 or CYP19A1 or CYP1B1 or CYP2C9 or CYP2C8 or CYP1A1 or CYP1A2 or CYP4B1 or CYP2U1 or CYP3A4 or CYP3A7 or CYP2S1 or CYP4F11 or CYP4Z1 or CYP4F12 or CYP4X1 or CYP4F8 or CYP2B6 or CYP2F1 or CYP2A13 or CYP2A7 or CYP2A6 or CYP3A7-CYP3A51P.
- 2.1786e-05 prot_Q9HB55 [extracellular] + pmet_HMR_1149 [cytosol] → 6,7-dihydro-5-oxo-LTB4 [cytosol] + NADP+ [cytosol]. (No1), encoded by CYP3A43.
- 6,7-dihydro-5-oxo-LTB4 + H+ + NADPH → pmet_HMR_1153 in the cytosol. (arm), encoded by CYP3A43 or CYP2D6 or CYP3A5 or CYP2C18 or CYP2E1 or CYP2J2 or CYP19A1 or CYP1B1 or CYP2C9 or CYP2C8 or CYP1A1 or CYP1A2 or CYP4B1 or CYP2U1 or CYP3A4 or CYP3A7 or CYP2C19 or CYP2S1 or CYP4F11 or CYP4Z1 or CYP4F12 or CYP4X1 or CYP4F8 or CYP2B6 or CYP2F1 or CYP2A13 or CYP2A7 or CYP2A6 or CYP3A7-CYP3A51P.
- 2.1786e-05 prot_Q9HB55 [extracellular] + pmet_HMR_1153 [cytosol] → 6,7-dihydro-LTB4 [cytosol] + NADP+ [cytosol]. (No1), encoded by CYP3A43.
- 6,7-dihydro-LTB4 + NADP+ → pmet_HMR_1153_REV in the cytosol. (reversible) (arm), encoded by CYP3A43 or CYP2D6 or CYP3A5 or CYP2C18 or CYP2E1 or CYP2J2 or CYP19A1 or CYP1B1 or CYP2C9 or CYP2C8 or CYP1A1 or CYP1A2 or CYP4B1 or CYP2U1 or CYP3A4 or CYP3A7 or CYP2C19 or CYP2S1 or CYP4F11 or CYP4Z1 or CYP4F12 or CYP4X1 or CYP4F8 or CYP2B6 or CYP2F1 or CYP2A13 or CYP2A7 or CYP2A6 or CYP3A7-CYP3A51P.
- 2.2694e-06 prot_Q9HB55 [extracellular] + pmet_HMR_1153_REV [cytosol] → 6,7-dihydro-5-oxo-LTB4 [cytosol] + H+ [cytosol] + NADPH [cytosol]. (reversible) (No1), encoded by CYP3A43.
- 6,7-dihydro-5-oxo-LTB4 + NADP+ → pmet_HMR_1149_REV in the cytosol. (reversible) (arm), encoded by CYP3A43 or CYP2D6 or CYP3A5 or CYP2C18 or CYP2E1 or CYP2J2 or CYP19A1 or CYP1B1 or CYP2C9 or CYP2C8 or CYP1A1 or CYP1A2 or CYP4B1 or CYP2U1 or CYP3A4 or CYP3A7 or CYP2S1 or CYP4F11 or CYP4Z1 or CYP4F12 or CYP4X1 or CYP4F8 or CYP2B6 or CYP2F1 or CYP2A13 or CYP2A7 or CYP2A6 or CYP3A7-CYP3A51P.
- 2.2694e-06 prot_Q9HB55 [extracellular] + pmet_HMR_1149_REV [cytosol] → 5-oxo-6-trans-LTB4 [cytosol] + H+ [cytosol] + NADPH [cytosol]. (reversible) (No1), encoded by CYP3A43.
- 2.2694e-06 prot_P10635 [extracellular] + pmet_HMR_1149_REV [cytosol] → 5-oxo-6-trans-LTB4 [cytosol] + H+ [cytosol] + NADPH [cytosol]. (reversible) (No2), encoded by CYP2D6.
- 2.2694e-06 prot_P20815 [extracellular] + pmet_HMR_1149_REV [cytosol] → 5-oxo-6-trans-LTB4 [cytosol] + H+ [cytosol] + NADPH [cytosol]. (reversible) (No3), encoded by CYP3A5.
- 2.2694e-06 prot_P33260 [extracellular] + pmet_HMR_1149_REV [cytosol] → 5-oxo-6-trans-LTB4 [cytosol] + H+ [cytosol] + NADPH [cytosol]. (reversible) (No4), encoded by CYP2C18.
- 6.5669e-06 prot_P05181 [extracellular] + pmet_HMR_1149_REV [cytosol] → 5-oxo-6-trans-LTB4 [cytosol] + H+ [cytosol] + NADPH [cytosol]. (reversible) (No5), encoded by CYP2E1.
- 2.2694e-06 prot_P51589 [extracellular] + pmet_HMR_1149_REV [cytosol] → 5-oxo-6-trans-LTB4 [cytosol] + H+ [cytosol] + NADPH [cytosol]. (reversible) (No6), encoded by CYP2J2.
- 5.3163e-06 prot_P11511 [extracellular] + pmet_HMR_1149_REV [cytosol] → 5-oxo-6-trans-LTB4 [cytosol] + H+ [cytosol] + NADPH [cytosol]. (reversible) (No7), encoded by CYP19A1.
- 2.2694e-06 prot_Q16678 [extracellular] + pmet_HMR_1149_REV [cytosol] → 5-oxo-6-trans-LTB4 [cytosol] + H+ [cytosol] + NADPH [cytosol]. (reversible) (No8), encoded by CYP1B1.
- 6.5669e-06 prot_P11712 [extracellular] + pmet_HMR_1149_REV [cytosol] → 5-oxo-6-trans-LTB4 [cytosol] + H+ [cytosol] + NADPH [cytosol]. (reversible) (No9), encoded by CYP2C9.
- 2.2694e-06 prot_P10632 [extracellular] + pmet_HMR_1149_REV [cytosol] → 5-oxo-6-trans-LTB4 [cytosol] + H+ [cytosol] + NADPH [cytosol]. (reversible) (No10), encoded by CYP2C8.
- 2.2694e-06 prot_P04798 [extracellular] + pmet_HMR_1149_REV [cytosol] → 5-oxo-6-trans-LTB4 [cytosol] + H+ [cytosol] + NADPH [cytosol]. (reversible) (No11), encoded by CYP1A1.
- 2.2694e-06 prot_P05177 [extracellular] + pmet_HMR_1149_REV [cytosol] → 5-oxo-6-trans-LTB4 [cytosol] + H+ [cytosol] + NADPH [cytosol]. (reversible) (No12), encoded by CYP1A2.
- 2.2694e-06 prot_P13584 [extracellular] + pmet_HMR_1149_REV [cytosol] → 5-oxo-6-trans-LTB4 [cytosol] + H+ [cytosol] + NADPH [cytosol]. (reversible) (No13), encoded by CYP4B1.
- 2.2694e-06 prot_Q7Z449 [extracellular] + pmet_HMR_1149_REV [cytosol] → 5-oxo-6-trans-LTB4 [cytosol] + H+ [cytosol] + NADPH [cytosol]. (reversible) (No14), encoded by CYP2U1.
- 6.5669e-06 prot_P08684 [extracellular] + pmet_HMR_1149_REV [cytosol] → 5-oxo-6-trans-LTB4 [cytosol] + H+ [cytosol] + NADPH [cytosol]. (reversible) (No15), encoded by CYP3A4.
- 2.2694e-06 prot_P24462 [extracellular] + pmet_HMR_1149_REV [cytosol] → 5-oxo-6-trans-LTB4 [cytosol] + H+ [cytosol] + NADPH [cytosol]. (reversible) (No16), encoded by CYP3A7.
- 2.2694e-06 prot_Q96SQ9 [extracellular] + pmet_HMR_1149_REV [cytosol] → 5-oxo-6-trans-LTB4 [cytosol] + H+ [cytosol] + NADPH [cytosol]. (reversible) (No17), encoded by CYP2S1.
- 6.5669e-06 prot_Q9HBI6 [extracellular] + pmet_HMR_1149_REV [cytosol] → 5-oxo-6-trans-LTB4 [cytosol] + H+ [cytosol] + NADPH [cytosol]. (reversible) (No18), encoded by CYP4F11.
- 2.2694e-06 prot_Q86W10 [extracellular] + pmet_HMR_1149_REV [cytosol] → 5-oxo-6-trans-LTB4 [cytosol] + H+ [cytosol] + NADPH [cytosol]. (reversible) (No19), encoded by CYP4Z1.
- 2.2694e-06 prot_Q9HCS2 [extracellular] + pmet_HMR_1149_REV [cytosol] → 5-oxo-6-trans-LTB4 [cytosol] + H+ [cytosol] + NADPH [cytosol]. (reversible) (No20), encoded by CYP4F12.
- 2.2694e-06 prot_Q8N118 [extracellular] + pmet_HMR_1149_REV [cytosol] → 5-oxo-6-trans-LTB4 [cytosol] + H+ [cytosol] + NADPH [cytosol]. (reversible) (No21), encoded by CYP4X1.
- 2.2694e-06 prot_P98187 [extracellular] + pmet_HMR_1149_REV [cytosol] → 5-oxo-6-trans-LTB4 [cytosol] + H+ [cytosol] + NADPH [cytosol]. (reversible) (No22), encoded by CYP4F8.
- 6.5669e-06 prot_P20813 [extracellular] + pmet_HMR_1149_REV [cytosol] → 5-oxo-6-trans-LTB4 [cytosol] + H+ [cytosol] + NADPH [cytosol]. (reversible) (No23), encoded by CYP2B6.
- 2.2694e-06 prot_P24903 [extracellular] + pmet_HMR_1149_REV [cytosol] → 5-oxo-6-trans-LTB4 [cytosol] + H+ [cytosol] + NADPH [cytosol]. (reversible) (No24), encoded by CYP2F1.
- 2.2694e-06 prot_Q16696 [extracellular] + pmet_HMR_1149_REV [cytosol] → 5-oxo-6-trans-LTB4 [cytosol] + H+ [cytosol] + NADPH [cytosol]. (reversible) (No25), encoded by CYP2A13.
- 2.2694e-06 prot_P20853 [extracellular] + pmet_HMR_1149_REV [cytosol] → 5-oxo-6-trans-LTB4 [cytosol] + H+ [cytosol] + NADPH [cytosol]. (reversible) (No26), encoded by CYP2A7.
- 6.5669e-06 prot_P11509 [extracellular] + pmet_HMR_1149_REV [cytosol] → 5-oxo-6-trans-LTB4 [cytosol] + H+ [cytosol] + NADPH [cytosol]. (reversible) (No27), encoded by CYP2A6.
- 6,7-dihydro-5-oxo-LTB4 + ATP + CoA → pmet_HMR_1157_REV in the cytosol. (reversible) (arm), encoded by ACSL4 or ACSBG1 or ACSL3 or ACSBG2 or SLC27A2 or ACSL1 or ACSL6 or ACSL5 or MEIKIN.
- 0.0095785 prot_O60488 [extracellular] + pmet_HMR_1157_REV [cytosol] → 5-oxo-12(R)-hydroxy-eicosa-(8E,10E,14Z)-trienoyl-CoA [cytosol] + AMP [cytosol] + PPi [cytosol]. (reversible) (No1), encoded by ACSL4.
- 5-oxo-12(R)-hydroxy-eicosa-(8E,10E,14Z)-trienoyl-CoA + AMP + PPi → pmet_HMR_1157 in the cytosol. (arm), encoded by ACSL4 or ACSBG1 or ACSL3 or ACSBG2 or SLC27A2 or ACSL1 or ACSL6 or ACSL5 or MEIKIN.
- 0.00023148 prot_O60488 [extracellular] + pmet_HMR_1157 [cytosol] → 6,7-dihydro-5-oxo-LTB4 [cytosol] + ATP [cytosol] + CoA [cytosol]. (No1), encoded by ACSL4.
- 0.00023148 prot_Q96GR2 [extracellular] + pmet_HMR_1157 [cytosol] → 6,7-dihydro-5-oxo-LTB4 [cytosol] + ATP [cytosol] + CoA [cytosol]. (No2), encoded by ACSBG1.
- 0.00023148 prot_O95573 [extracellular] + pmet_HMR_1157 [cytosol] → 6,7-dihydro-5-oxo-LTB4 [cytosol] + ATP [cytosol] + CoA [cytosol]. (No3), encoded by ACSL3.
- 0.00023148 prot_Q5FVE4 [extracellular] + pmet_HMR_1157 [cytosol] → 6,7-dihydro-5-oxo-LTB4 [cytosol] + ATP [cytosol] + CoA [cytosol]. (No4), encoded by ACSBG2.
- 0.00023148 prot_O14975 [extracellular] + pmet_HMR_1157 [cytosol] → 6,7-dihydro-5-oxo-LTB4 [cytosol] + ATP [cytosol] + CoA [cytosol]. (No5), encoded by SLC27A2.
- 0.00023148 prot_P33121 [extracellular] + pmet_HMR_1157 [cytosol] → 6,7-dihydro-5-oxo-LTB4 [cytosol] + ATP [cytosol] + CoA [cytosol]. (No6), encoded by ACSL1.
- 0.00023148 prot_Q9UKU0 [extracellular] + pmet_HMR_1157 [cytosol] → 6,7-dihydro-5-oxo-LTB4 [cytosol] + ATP [cytosol] + CoA [cytosol]. (No7), encoded by ACSL6.
- 0.00023148 prot_Q9ULC5 [extracellular] + pmet_HMR_1157 [cytosol] → 6,7-dihydro-5-oxo-LTB4 [cytosol] + ATP [cytosol] + CoA [cytosol]. (No8), encoded by ACSL5.
- 0.00023148 prot_A0A087WXM9 [extracellular] + pmet_HMR_1157 [cytosol] → 6,7-dihydro-5-oxo-LTB4 [cytosol] + ATP [cytosol] + CoA [cytosol]. (No9), encoded by MEIKIN.
- 0.0095785 prot_Q96GR2 [extracellular] + pmet_HMR_1157_REV [cytosol] → 5-oxo-12(R)-hydroxy-eicosa-(8E,10E,14Z)-trienoyl-CoA [cytosol] + AMP [cytosol] + PPi [cytosol]. (reversible) (No2), encoded by ACSBG1.
- 0.0095785 prot_O95573 [extracellular] + pmet_HMR_1157_REV [cytosol] → 5-oxo-12(R)-hydroxy-eicosa-(8E,10E,14Z)-trienoyl-CoA [cytosol] + AMP [cytosol] + PPi [cytosol]. (reversible) (No3), encoded by ACSL3.
- 0.0095785 prot_Q5FVE4 [extracellular] + pmet_HMR_1157_REV [cytosol] → 5-oxo-12(R)-hydroxy-eicosa-(8E,10E,14Z)-trienoyl-CoA [cytosol] + AMP [cytosol] + PPi [cytosol]. (reversible) (No4), encoded by ACSBG2.
- 0.0095785 prot_O14975 [extracellular] + pmet_HMR_1157_REV [cytosol] → 5-oxo-12(R)-hydroxy-eicosa-(8E,10E,14Z)-trienoyl-CoA [cytosol] + AMP [cytosol] + PPi [cytosol]. (reversible) (No5), encoded by SLC27A2.
- 0.0095785 prot_P33121 [extracellular] + pmet_HMR_1157_REV [cytosol] → 5-oxo-12(R)-hydroxy-eicosa-(8E,10E,14Z)-trienoyl-CoA [cytosol] + AMP [cytosol] + PPi [cytosol]. (reversible) (No6), encoded by ACSL1.
- 0.0095785 prot_Q9UKU0 [extracellular] + pmet_HMR_1157_REV [cytosol] → 5-oxo-12(R)-hydroxy-eicosa-(8E,10E,14Z)-trienoyl-CoA [cytosol] + AMP [cytosol] + PPi [cytosol]. (reversible) (No7), encoded by ACSL6.
- 0.0095785 prot_Q9ULC5 [extracellular] + pmet_HMR_1157_REV [cytosol] → 5-oxo-12(R)-hydroxy-eicosa-(8E,10E,14Z)-trienoyl-CoA [cytosol] + AMP [cytosol] + PPi [cytosol]. (reversible) (No8), encoded by ACSL5.
- 0.0095785 prot_A0A087WXM9 [extracellular] + pmet_HMR_1157_REV [cytosol] → 5-oxo-12(R)-hydroxy-eicosa-(8E,10E,14Z)-trienoyl-CoA [cytosol] + AMP [cytosol] + PPi [cytosol]. (reversible) (No9), encoded by MEIKIN.
- 2.2694e-06 prot_P10635 [extracellular] + pmet_HMR_1153_REV [cytosol] → 6,7-dihydro-5-oxo-LTB4 [cytosol] + H+ [cytosol] + NADPH [cytosol]. (reversible) (No2), encoded by CYP2D6.
- 2.2694e-06 prot_P20815 [extracellular] + pmet_HMR_1153_REV [cytosol] → 6,7-dihydro-5-oxo-LTB4 [cytosol] + H+ [cytosol] + NADPH [cytosol]. (reversible) (No3), encoded by CYP3A5.
- 2.2694e-06 prot_P33260 [extracellular] + pmet_HMR_1153_REV [cytosol] → 6,7-dihydro-5-oxo-LTB4 [cytosol] + H+ [cytosol] + NADPH [cytosol]. (reversible) (No4), encoded by CYP2C18.
- 6.5669e-06 prot_P05181 [extracellular] + pmet_HMR_1153_REV [cytosol] → 6,7-dihydro-5-oxo-LTB4 [cytosol] + H+ [cytosol] + NADPH [cytosol]. (reversible) (No5), encoded by CYP2E1.
- 2.2694e-06 prot_P51589 [extracellular] + pmet_HMR_1153_REV [cytosol] → 6,7-dihydro-5-oxo-LTB4 [cytosol] + H+ [cytosol] + NADPH [cytosol]. (reversible) (No6), encoded by CYP2J2.
- 5.3163e-06 prot_P11511 [extracellular] + pmet_HMR_1153_REV [cytosol] → 6,7-dihydro-5-oxo-LTB4 [cytosol] + H+ [cytosol] + NADPH [cytosol]. (reversible) (No7), encoded by CYP19A1.
- 2.2694e-06 prot_Q16678 [extracellular] + pmet_HMR_1153_REV [cytosol] → 6,7-dihydro-5-oxo-LTB4 [cytosol] + H+ [cytosol] + NADPH [cytosol]. (reversible) (No8), encoded by CYP1B1.
- 6.5669e-06 prot_P11712 [extracellular] + pmet_HMR_1153_REV [cytosol] → 6,7-dihydro-5-oxo-LTB4 [cytosol] + H+ [cytosol] + NADPH [cytosol]. (reversible) (No9), encoded by CYP2C9.
- 2.2694e-06 prot_P10632 [extracellular] + pmet_HMR_1153_REV [cytosol] → 6,7-dihydro-5-oxo-LTB4 [cytosol] + H+ [cytosol] + NADPH [cytosol]. (reversible) (No10), encoded by CYP2C8.
- 2.2694e-06 prot_P04798 [extracellular] + pmet_HMR_1153_REV [cytosol] → 6,7-dihydro-5-oxo-LTB4 [cytosol] + H+ [cytosol] + NADPH [cytosol]. (reversible) (No11), encoded by CYP1A1.
- 2.2694e-06 prot_P05177 [extracellular] + pmet_HMR_1153_REV [cytosol] → 6,7-dihydro-5-oxo-LTB4 [cytosol] + H+ [cytosol] + NADPH [cytosol]. (reversible) (No12), encoded by CYP1A2.
- 2.2694e-06 prot_P13584 [extracellular] + pmet_HMR_1153_REV [cytosol] → 6,7-dihydro-5-oxo-LTB4 [cytosol] + H+ [cytosol] + NADPH [cytosol]. (reversible) (No13), encoded by CYP4B1.
- 2.2694e-06 prot_Q7Z449 [extracellular] + pmet_HMR_1153_REV [cytosol] → 6,7-dihydro-5-oxo-LTB4 [cytosol] + H+ [cytosol] + NADPH [cytosol]. (reversible) (No14), encoded by CYP2U1.
- 6.5669e-06 prot_P08684 [extracellular] + pmet_HMR_1153_REV [cytosol] → 6,7-dihydro-5-oxo-LTB4 [cytosol] + H+ [cytosol] + NADPH [cytosol]. (reversible) (No15), encoded by CYP3A4.
- 2.2694e-06 prot_P24462 [extracellular] + pmet_HMR_1153_REV [cytosol] → 6,7-dihydro-5-oxo-LTB4 [cytosol] + H+ [cytosol] + NADPH [cytosol]. (reversible) (No16), encoded by CYP3A7.
- 6.5669e-06 prot_P33261 [extracellular] + pmet_HMR_1153_REV [cytosol] → 6,7-dihydro-5-oxo-LTB4 [cytosol] + H+ [cytosol] + NADPH [cytosol]. (reversible) (No17), encoded by CYP2C19.
- 2.2694e-06 prot_Q96SQ9 [extracellular] + pmet_HMR_1153_REV [cytosol] → 6,7-dihydro-5-oxo-LTB4 [cytosol] + H+ [cytosol] + NADPH [cytosol]. (reversible) (No18), encoded by CYP2S1.
- 6.5669e-06 prot_Q9HBI6 [extracellular] + pmet_HMR_1153_REV [cytosol] → 6,7-dihydro-5-oxo-LTB4 [cytosol] + H+ [cytosol] + NADPH [cytosol]. (reversible) (No19), encoded by CYP4F11.
- 2.2694e-06 prot_Q86W10 [extracellular] + pmet_HMR_1153_REV [cytosol] → 6,7-dihydro-5-oxo-LTB4 [cytosol] + H+ [cytosol] + NADPH [cytosol]. (reversible) (No20), encoded by CYP4Z1.
- 2.2694e-06 prot_Q9HCS2 [extracellular] + pmet_HMR_1153_REV [cytosol] → 6,7-dihydro-5-oxo-LTB4 [cytosol] + H+ [cytosol] + NADPH [cytosol]. (reversible) (No21), encoded by CYP4F12.
- 2.2694e-06 prot_Q8N118 [extracellular] + pmet_HMR_1153_REV [cytosol] → 6,7-dihydro-5-oxo-LTB4 [cytosol] + H+ [cytosol] + NADPH [cytosol]. (reversible) (No22), encoded by CYP4X1.
- 2.2694e-06 prot_P98187 [extracellular] + pmet_HMR_1153_REV [cytosol] → 6,7-dihydro-5-oxo-LTB4 [cytosol] + H+ [cytosol] + NADPH [cytosol]. (reversible) (No23), encoded by CYP4F8.
- 6.5669e-06 prot_P20813 [extracellular] + pmet_HMR_1153_REV [cytosol] → 6,7-dihydro-5-oxo-LTB4 [cytosol] + H+ [cytosol] + NADPH [cytosol]. (reversible) (No24), encoded by CYP2B6.
- 2.2694e-06 prot_P24903 [extracellular] + pmet_HMR_1153_REV [cytosol] → 6,7-dihydro-5-oxo-LTB4 [cytosol] + H+ [cytosol] + NADPH [cytosol]. (reversible) (No25), encoded by CYP2F1.
- 2.2694e-06 prot_Q16696 [extracellular] + pmet_HMR_1153_REV [cytosol] → 6,7-dihydro-5-oxo-LTB4 [cytosol] + H+ [cytosol] + NADPH [cytosol]. (reversible) (No26), encoded by CYP2A13.
- 2.2694e-06 prot_P20853 [extracellular] + pmet_HMR_1153_REV [cytosol] → 6,7-dihydro-5-oxo-LTB4 [cytosol] + H+ [cytosol] + NADPH [cytosol]. (reversible) (No27), encoded by CYP2A7.
- 6.5669e-06 prot_P11509 [extracellular] + pmet_HMR_1153_REV [cytosol] → 6,7-dihydro-5-oxo-LTB4 [cytosol] + H+ [cytosol] + NADPH [cytosol]. (reversible) (No28), encoded by CYP2A6.
- 2.1786e-05 prot_P10635 [extracellular] + pmet_HMR_1153 [cytosol] → 6,7-dihydro-LTB4 [cytosol] + NADP+ [cytosol]. (No2), encoded by CYP2D6.
- 2.1786e-05 prot_P20815 [extracellular] + pmet_HMR_1153 [cytosol] → 6,7-dihydro-LTB4 [cytosol] + NADP+ [cytosol]. (No3), encoded by CYP3A5.
- 2.1786e-05 prot_P33260 [extracellular] + pmet_HMR_1153 [cytosol] → 6,7-dihydro-LTB4 [cytosol] + NADP+ [cytosol]. (No4), encoded by CYP2C18.
- 1.177e-05 prot_P05181 [extracellular] + pmet_HMR_1153 [cytosol] → 6,7-dihydro-LTB4 [cytosol] + NADP+ [cytosol]. (No5), encoded by CYP2E1.
- 2.1786e-05 prot_P51589 [extracellular] + pmet_HMR_1153 [cytosol] → 6,7-dihydro-LTB4 [cytosol] + NADP+ [cytosol]. (No6), encoded by CYP2J2.
- 5.3163e-06 prot_P11511 [extracellular] + pmet_HMR_1153 [cytosol] → 6,7-dihydro-LTB4 [cytosol] + NADP+ [cytosol]. (No7), encoded by CYP19A1.
- 2.1786e-05 prot_Q16678 [extracellular] + pmet_HMR_1153 [cytosol] → 6,7-dihydro-LTB4 [cytosol] + NADP+ [cytosol]. (No8), encoded by CYP1B1.
- 1.177e-05 prot_P11712 [extracellular] + pmet_HMR_1153 [cytosol] → 6,7-dihydro-LTB4 [cytosol] + NADP+ [cytosol]. (No9), encoded by CYP2C9.
- 2.1786e-05 prot_P10632 [extracellular] + pmet_HMR_1153 [cytosol] → 6,7-dihydro-LTB4 [cytosol] + NADP+ [cytosol]. (No10), encoded by CYP2C8.
- 2.1786e-05 prot_P04798 [extracellular] + pmet_HMR_1153 [cytosol] → 6,7-dihydro-LTB4 [cytosol] + NADP+ [cytosol]. (No11), encoded by CYP1A1.
- 2.1786e-05 prot_P05177 [extracellular] + pmet_HMR_1153 [cytosol] → 6,7-dihydro-LTB4 [cytosol] + NADP+ [cytosol]. (No12), encoded by CYP1A2.
- 2.1786e-05 prot_P13584 [extracellular] + pmet_HMR_1153 [cytosol] → 6,7-dihydro-LTB4 [cytosol] + NADP+ [cytosol]. (No13), encoded by CYP4B1.
- 2.1786e-05 prot_Q7Z449 [extracellular] + pmet_HMR_1153 [cytosol] → 6,7-dihydro-LTB4 [cytosol] + NADP+ [cytosol]. (No14), encoded by CYP2U1.
- 2.1786e-05 prot_P08684 [extracellular] + pmet_HMR_1153 [cytosol] → 6,7-dihydro-LTB4 [cytosol] + NADP+ [cytosol]. (No15), encoded by CYP3A4.
- 2.1786e-05 prot_P24462 [extracellular] + pmet_HMR_1153 [cytosol] → 6,7-dihydro-LTB4 [cytosol] + NADP+ [cytosol]. (No16), encoded by CYP3A7.
- 1.177e-05 prot_P33261 [extracellular] + pmet_HMR_1153 [cytosol] → 6,7-dihydro-LTB4 [cytosol] + NADP+ [cytosol]. (No17), encoded by CYP2C19.
- 2.1786e-05 prot_Q96SQ9 [extracellular] + pmet_HMR_1153 [cytosol] → 6,7-dihydro-LTB4 [cytosol] + NADP+ [cytosol]. (No18), encoded by CYP2S1.
- 0.0006065 prot_Q9HBI6 [extracellular] + pmet_HMR_1153 [cytosol] → 6,7-dihydro-LTB4 [cytosol] + NADP+ [cytosol]. (No19), encoded by CYP4F11.
- 2.1786e-05 prot_Q86W10 [extracellular] + pmet_HMR_1153 [cytosol] → 6,7-dihydro-LTB4 [cytosol] + NADP+ [cytosol]. (No20), encoded by CYP4Z1.
- 2.1786e-05 prot_Q9HCS2 [extracellular] + pmet_HMR_1153 [cytosol] → 6,7-dihydro-LTB4 [cytosol] + NADP+ [cytosol]. (No21), encoded by CYP4F12.
- 2.1786e-05 prot_Q8N118 [extracellular] + pmet_HMR_1153 [cytosol] → 6,7-dihydro-LTB4 [cytosol] + NADP+ [cytosol]. (No22), encoded by CYP4X1.
- 2.1786e-05 prot_P98187 [extracellular] + pmet_HMR_1153 [cytosol] → 6,7-dihydro-LTB4 [cytosol] + NADP+ [cytosol]. (No23), encoded by CYP4F8.
- 1.177e-05 prot_P20813 [extracellular] + pmet_HMR_1153 [cytosol] → 6,7-dihydro-LTB4 [cytosol] + NADP+ [cytosol]. (No24), encoded by CYP2B6.
- 2.1786e-05 prot_P24903 [extracellular] + pmet_HMR_1153 [cytosol] → 6,7-dihydro-LTB4 [cytosol] + NADP+ [cytosol]. (No25), encoded by CYP2F1.
- 2.1786e-05 prot_Q16696 [extracellular] + pmet_HMR_1153 [cytosol] → 6,7-dihydro-LTB4 [cytosol] + NADP+ [cytosol]. (No26), encoded by CYP2A13.
- 2.1786e-05 prot_P20853 [extracellular] + pmet_HMR_1153 [cytosol] → 6,7-dihydro-LTB4 [cytosol] + NADP+ [cytosol]. (No27), encoded by CYP2A7.
- 1.177e-05 prot_P11509 [extracellular] + pmet_HMR_1153 [cytosol] → 6,7-dihydro-LTB4 [cytosol] + NADP+ [cytosol]. (No28), encoded by CYP2A6.
- 2.1786e-05 prot_P10635 [extracellular] + pmet_HMR_1149 [cytosol] → 6,7-dihydro-5-oxo-LTB4 [cytosol] + NADP+ [cytosol]. (No2), encoded by CYP2D6.
- 2.1786e-05 prot_P20815 [extracellular] + pmet_HMR_1149 [cytosol] → 6,7-dihydro-5-oxo-LTB4 [cytosol] + NADP+ [cytosol]. (No3), encoded by CYP3A5.
- 2.1786e-05 prot_P33260 [extracellular] + pmet_HMR_1149 [cytosol] → 6,7-dihydro-5-oxo-LTB4 [cytosol] + NADP+ [cytosol]. (No4), encoded by CYP2C18.
- 1.177e-05 prot_P05181 [extracellular] + pmet_HMR_1149 [cytosol] → 6,7-dihydro-5-oxo-LTB4 [cytosol] + NADP+ [cytosol]. (No5), encoded by CYP2E1.
- 2.1786e-05 prot_P51589 [extracellular] + pmet_HMR_1149 [cytosol] → 6,7-dihydro-5-oxo-LTB4 [cytosol] + NADP+ [cytosol]. (No6), encoded by CYP2J2.
- 5.3163e-06 prot_P11511 [extracellular] + pmet_HMR_1149 [cytosol] → 6,7-dihydro-5-oxo-LTB4 [cytosol] + NADP+ [cytosol]. (No7), encoded by CYP19A1.
- 2.1786e-05 prot_Q16678 [extracellular] + pmet_HMR_1149 [cytosol] → 6,7-dihydro-5-oxo-LTB4 [cytosol] + NADP+ [cytosol]. (No8), encoded by CYP1B1.
- 1.177e-05 prot_P11712 [extracellular] + pmet_HMR_1149 [cytosol] → 6,7-dihydro-5-oxo-LTB4 [cytosol] + NADP+ [cytosol]. (No9), encoded by CYP2C9.
- 2.1786e-05 prot_P10632 [extracellular] + pmet_HMR_1149 [cytosol] → 6,7-dihydro-5-oxo-LTB4 [cytosol] + NADP+ [cytosol]. (No10), encoded by CYP2C8.
- 2.1786e-05 prot_P04798 [extracellular] + pmet_HMR_1149 [cytosol] → 6,7-dihydro-5-oxo-LTB4 [cytosol] + NADP+ [cytosol]. (No11), encoded by CYP1A1.
- 2.1786e-05 prot_P05177 [extracellular] + pmet_HMR_1149 [cytosol] → 6,7-dihydro-5-oxo-LTB4 [cytosol] + NADP+ [cytosol]. (No12), encoded by CYP1A2.
- 2.1786e-05 prot_P13584 [extracellular] + pmet_HMR_1149 [cytosol] → 6,7-dihydro-5-oxo-LTB4 [cytosol] + NADP+ [cytosol]. (No13), encoded by CYP4B1.
- 2.1786e-05 prot_Q7Z449 [extracellular] + pmet_HMR_1149 [cytosol] → 6,7-dihydro-5-oxo-LTB4 [cytosol] + NADP+ [cytosol]. (No14), encoded by CYP2U1.
- 2.1786e-05 prot_P08684 [extracellular] + pmet_HMR_1149 [cytosol] → 6,7-dihydro-5-oxo-LTB4 [cytosol] + NADP+ [cytosol]. (No15), encoded by CYP3A4.
- 2.1786e-05 prot_P24462 [extracellular] + pmet_HMR_1149 [cytosol] → 6,7-dihydro-5-oxo-LTB4 [cytosol] + NADP+ [cytosol]. (No16), encoded by CYP3A7.
- 2.1786e-05 prot_Q96SQ9 [extracellular] + pmet_HMR_1149 [cytosol] → 6,7-dihydro-5-oxo-LTB4 [cytosol] + NADP+ [cytosol]. (No17), encoded by CYP2S1.
- 0.0006065 prot_Q9HBI6 [extracellular] + pmet_HMR_1149 [cytosol] → 6,7-dihydro-5-oxo-LTB4 [cytosol] + NADP+ [cytosol]. (No18), encoded by CYP4F11.
- 2.1786e-05 prot_Q86W10 [extracellular] + pmet_HMR_1149 [cytosol] → 6,7-dihydro-5-oxo-LTB4 [cytosol] + NADP+ [cytosol]. (No19), encoded by CYP4Z1.
- 2.1786e-05 prot_Q9HCS2 [extracellular] + pmet_HMR_1149 [cytosol] → 6,7-dihydro-5-oxo-LTB4 [cytosol] + NADP+ [cytosol]. (No20), encoded by CYP4F12.
- 2.1786e-05 prot_Q8N118 [extracellular] + pmet_HMR_1149 [cytosol] → 6,7-dihydro-5-oxo-LTB4 [cytosol] + NADP+ [cytosol]. (No21), encoded by CYP4X1.
- 2.1786e-05 prot_P98187 [extracellular] + pmet_HMR_1149 [cytosol] → 6,7-dihydro-5-oxo-LTB4 [cytosol] + NADP+ [cytosol]. (No22), encoded by CYP4F8.
- 1.177e-05 prot_P20813 [extracellular] + pmet_HMR_1149 [cytosol] → 6,7-dihydro-5-oxo-LTB4 [cytosol] + NADP+ [cytosol]. (No23), encoded by CYP2B6.
- 2.1786e-05 prot_P24903 [extracellular] + pmet_HMR_1149 [cytosol] → 6,7-dihydro-5-oxo-LTB4 [cytosol] + NADP+ [cytosol]. (No24), encoded by CYP2F1.
- 2.1786e-05 prot_Q16696 [extracellular] + pmet_HMR_1149 [cytosol] → 6,7-dihydro-5-oxo-LTB4 [cytosol] + NADP+ [cytosol]. (No25), encoded by CYP2A13.
- 2.1786e-05 prot_P20853 [extracellular] + pmet_HMR_1149 [cytosol] → 6,7-dihydro-5-oxo-LTB4 [cytosol] + NADP+ [cytosol]. (No26), encoded by CYP2A7.
- 1.177e-05 prot_P11509 [extracellular] + pmet_HMR_1149 [cytosol] → 6,7-dihydro-5-oxo-LTB4 [cytosol] + NADP+ [cytosol]. (No27), encoded by CYP2A6.
- 1.1431e-06 prot_P16152 [extracellular] + pmet_HMR_1146_REV [cytosol] → 5-oxo-6-trans-LTB4 [cytosol] + H+ [cytosol] + NADPH [cytosol]. (reversible) (No2), encoded by CBR1.
- 1.1431e-06 prot_O75828 [extracellular] + pmet_HMR_1146_REV [cytosol] → 5-oxo-6-trans-LTB4 [cytosol] + H+ [cytosol] + NADPH [cytosol]. (reversible) (No3), encoded by CBR3.
- 1.5518e-06 prot_P16152 [extracellular] + pmet_HMR_1146 [cytosol] → 6-trans-LTB4 [cytosol] + NADP+ [cytosol]. (No2), encoded by CBR1.
- 1.5518e-06 prot_O75828 [extracellular] + pmet_HMR_1146 [cytosol] → 6-trans-LTB4 [cytosol] + NADP+ [cytosol]. (No3), encoded by CBR3.
- 5-oxo-6-trans-LTB4 + H+ + NADPH → pmet_HMR_1147 in the mitochondria. (arm), encoded by DHRS4 or CBR1 or CBR3.
- 1.5518e-06 prot_Q9BTZ2 [extracellular] + pmet_HMR_1147 [mitochondria] → 6-trans-LTB4 [mitochondria] + NADP+ [mitochondria]. (No1), encoded by DHRS4.
- 6-trans-LTB4 + NADP+ → pmet_HMR_1147_REV in the mitochondria. (reversible) (arm), encoded by DHRS4 or CBR1 or CBR3.
- 1.1431e-06 prot_Q9BTZ2 [extracellular] + pmet_HMR_1147_REV [mitochondria] → 5-oxo-6-trans-LTB4 [mitochondria] + H+ [mitochondria] + NADPH [mitochondria]. (reversible) (No1), encoded by DHRS4.
- 5-oxo-6-trans-LTB4 + H+ + NADPH → pmet_HMR_1150 in the mitochondria. (arm), encoded by CYP3A43 or CYP2D6 or CYP3A5 or CYP2C18 or CYP2E1 or CYP2J2 or CYP19A1 or CYP1B1 or CYP2C9 or CYP2C8 or CYP1A1 or CYP1A2 or CYP4B1 or CYP2U1 or CYP3A4 or CYP3A7 or CYP2S1 or CYP4F11 or CYP4Z1 or CYP4F12 or CYP4X1 or CYP4F8 or CYP2B6 or CYP2F1 or CYP2A13 or CYP2A7 or CYP2A6 or CYP3A7-CYP3A51P.
- 2.1786e-05 prot_Q9HB55 [extracellular] + pmet_HMR_1150 [mitochondria] → 6,7-dihydro-5-oxo-LTB4 [mitochondria] + NADP+ [mitochondria]. (No1), encoded by CYP3A43.
- 6,7-dihydro-5-oxo-LTB4 + H+ + NADPH → pmet_HMR_1154 in the mitochondria. (arm), encoded by CYP3A43 or CYP2D6 or CYP3A5 or CYP2C18 or CYP2E1 or CYP2J2 or CYP19A1 or CYP1B1 or CYP2C9 or CYP2C8 or CYP1A1 or CYP1A2 or CYP4B1 or CYP2U1 or CYP3A4 or CYP3A7 or CYP2C19 or CYP2S1 or CYP4F11 or CYP4Z1 or CYP4F12 or CYP4X1 or CYP4F8 or CYP2B6 or CYP2F1 or CYP2A13 or CYP2A7 or CYP2A6 or CYP3A7-CYP3A51P.
- 2.1786e-05 prot_Q9HB55 [extracellular] + pmet_HMR_1154 [mitochondria] → 6,7-dihydro-LTB4 [mitochondria] + NADP+ [mitochondria]. (No1), encoded by CYP3A43.
- 6,7-dihydro-LTB4 + NADP+ → pmet_HMR_1154_REV in the mitochondria. (reversible) (arm), encoded by CYP3A43 or CYP2D6 or CYP3A5 or CYP2C18 or CYP2E1 or CYP2J2 or CYP19A1 or CYP1B1 or CYP2C9 or CYP2C8 or CYP1A1 or CYP1A2 or CYP4B1 or CYP2U1 or CYP3A4 or CYP3A7 or CYP2C19 or CYP2S1 or CYP4F11 or CYP4Z1 or CYP4F12 or CYP4X1 or CYP4F8 or CYP2B6 or CYP2F1 or CYP2A13 or CYP2A7 or CYP2A6 or CYP3A7-CYP3A51P.
- 2.2694e-06 prot_Q9HB55 [extracellular] + pmet_HMR_1154_REV [mitochondria] → 6,7-dihydro-5-oxo-LTB4 [mitochondria] + H+ [mitochondria] + NADPH [mitochondria]. (reversible) (No1), encoded by CYP3A43.
- 6,7-dihydro-5-oxo-LTB4 + NADP+ → pmet_HMR_1150_REV in the mitochondria. (reversible) (arm), encoded by CYP3A43 or CYP2D6 or CYP3A5 or CYP2C18 or CYP2E1 or CYP2J2 or CYP19A1 or CYP1B1 or CYP2C9 or CYP2C8 or CYP1A1 or CYP1A2 or CYP4B1 or CYP2U1 or CYP3A4 or CYP3A7 or CYP2S1 or CYP4F11 or CYP4Z1 or CYP4F12 or CYP4X1 or CYP4F8 or CYP2B6 or CYP2F1 or CYP2A13 or CYP2A7 or CYP2A6 or CYP3A7-CYP3A51P.
- 2.2694e-06 prot_Q9HB55 [extracellular] + pmet_HMR_1150_REV [mitochondria] → 5-oxo-6-trans-LTB4 [mitochondria] + H+ [mitochondria] + NADPH [mitochondria]. (reversible) (No1), encoded by CYP3A43.
- 2.2694e-06 prot_P10635 [extracellular] + pmet_HMR_1150_REV [mitochondria] → 5-oxo-6-trans-LTB4 [mitochondria] + H+ [mitochondria] + NADPH [mitochondria]. (reversible) (No2), encoded by CYP2D6.
- 2.2694e-06 prot_P20815 [extracellular] + pmet_HMR_1150_REV [mitochondria] → 5-oxo-6-trans-LTB4 [mitochondria] + H+ [mitochondria] + NADPH [mitochondria]. (reversible) (No3), encoded by CYP3A5.
- 2.2694e-06 prot_P33260 [extracellular] + pmet_HMR_1150_REV [mitochondria] → 5-oxo-6-trans-LTB4 [mitochondria] + H+ [mitochondria] + NADPH [mitochondria]. (reversible) (No4), encoded by CYP2C18.